Inositol phosphate metabolism - Burkholderia sp. HB1
KEGG pathway buq00562
Organism: Burkholderia sp. HB1 (Prokaryotes > Bacteria > Betaproteobacteria > Burkholderia)
Genes are placed on KEGG's reference pathway by orthology. The organism may not use every step.
Class: Metabolism > Carbohydrate metabolism

## Reactions
- 1D-myo-Inositol 3-phosphate => myo-Inositol. 1D-myo-Inositol 3-phosphate + H2O <=> myo-Inositol + Orthophosphate (R01187, EC 3.1.3.25). Catalysed by myo-inositol-1(or 4)-monophosphatase: AC233_11415.
- 1-Phosphatidyl-D-myo-inositol => Inositol 1-phosphate. 1-Phosphatidyl-D-myo-inositol + H2O <=> Inositol 1-phosphate + 1,2-Diacyl-sn-glycerol (R03332, EC 3.1.4.3). Catalysed by phospholipase C: AC233_12280, AC233_26495, AC233_27155, AC233_29305, AC233_33355.
- Inositol 1-phosphate => myo-Inositol. Inositol 1-phosphate + H2O <=> myo-Inositol + Orthophosphate (R01185, EC 3.1.3.25). Catalysed by myo-inositol-1(or 4)-monophosphatase: AC233_11415.
- myo-Inositol <=> 2,4,6/3,5-Pentahydroxycyclohexanone. myo-Inositol + NAD+ <=> 2,4,6/3,5-Pentahydroxycyclohexanone + NADH + H+ (R01183, EC 1.1.1.18). Catalysed by myo-inositol 2-dehydrogenase / D-chiro-inositol 1-dehydrogenase: AC233_12555, AC233_12560, AC233_32360.
- 2,4,6/3,5-Pentahydroxycyclohexanone <=> 3D-3,5/4-Trihydroxycyclohexane-1,2-dione. 2,4,6/3,5-Pentahydroxycyclohexanone <=> 3D-3,5/4-Trihydroxycyclohexane-1,2-dione + H2O (R02782, EC 4.2.1.44). Catalysed by inosose dehydratase: AC233_12595.
- 3D-3,5/4-Trihydroxycyclohexane-1,2-dione => 5-Deoxy-D-glucuronate. 3D-3,5/4-Trihydroxycyclohexane-1,2-dione + H2O <=> 5-Deoxy-D-glucuronate (R08603, EC 3.7.1.22). Catalysed by 3D-(3,5/4)-trihydroxycyclohexane-1,2-dione acylhydrolase (decyclizing): AC233_12590.
- 5-Deoxy-D-glucuronate <=> 2-Deoxy-5-keto-D-gluconic acid (R08503, EC 5.3.1.30). Catalysed by 5-deoxy-glucuronate isomerase: AC233_12600.
- 2-Deoxy-5-keto-D-gluconic acid => 2-Deoxy-5-keto-D-gluconic acid 6-phosphate. 2-Deoxy-5-keto-D-gluconic acid + ATP <=> 2-Deoxy-5-keto-D-gluconic acid 6-phosphate + ADP (R05661, EC 2.7.1.92). Catalysed by 5-dehydro-2-deoxygluconokinase: AC233_12585.
- 3-Oxopropanoate => Acetyl-CoA. 3-Oxopropanoate + CoA + NAD+ <=> Acetyl-CoA + CO2 + NADH + H+ (R00705, EC 1.2.1.18, 1.2.1.27). Catalysed by malonate-semialdehyde dehydrogenase (acetylating) / methylmalonate-semialdehyde dehydrogenase: AC233_17745, AC233_21455, AC233_23370.
- 3-Oxopropanoate => Acetyl-CoA. 3-Oxopropanoate + CoA + NADP+ <=> Acetyl-CoA + CO2 + NADPH + H+ (R00706, EC 1.2.1.18). Catalysed by malonate-semialdehyde dehydrogenase (acetylating) / methylmalonate-semialdehyde dehydrogenase: AC233_17745, AC233_21455, AC233_23370.
- Glycerone phosphate => D-Glyceraldehyde 3-phosphate. D-Glyceraldehyde 3-phosphate <=> Glycerone phosphate (R01015, EC 5.3.1.1). Catalysed by triosephosphate isomerase (TIM): AC233_05365.
- myo-Inositol 4-phosphate => myo-Inositol. myo-Inositol 4-phosphate + H2O <=> myo-Inositol + Orthophosphate (R01186, EC 3.1.3.25). Catalysed by myo-inositol-1(or 4)-monophosphatase: AC233_11415.
- 1D-chiro-Inositol <=> 1-Keto-D-chiro-inositol. 1D-chiro-Inositol + NAD+ <=> 1-Keto-D-chiro-inositol + NADH + H+ (R09951, EC 1.1.1.369). Catalysed by myo-inositol 2-dehydrogenase / D-chiro-inositol 1-dehydrogenase: AC233_12555, AC233_12560, AC233_32360.
